Exchange and demand reactions in Lacticaseibacillus paracasei
Subsystem of Lactobacillus paracasei strain RI-210 (Tjmoutinho/Lactobacillus), a genome-scale metabolic model of Lacticaseibacillus paracasei. It holds 106 reactions.

Boundary reactions, extracellular, both ways: H+; L-methionine R-oxide; Pb; Glycine; L-alanylglycine; ala-L-Thr-L; ala-L-glu-L; Salicin; Cd2+; GLUM; D-Fructose; Glycerol-3-phosphate; H2O; Cu2+; D-Mannitol; Cys-Gly; GLCN; NH3; hexanesulfonate; Fe2+; Maltose; Glycerol; Gly-Met; Phosphate; L-Methionine; Choline sulfate; Zn2+; Choline; ala-L-asp-L; Sucrose; Melibiose; ethanesulfonate; Dulcose; Taurine; 2-keto-3-deoxygluconate; Gly-Phe; D-Serine; L-Serine; Xylose; D-Methionine; N-Acetyl-D-glucosamine; Butyro-betaine; Gly-Cys; Ursin; XAN; Gly-Gln; Riboflavin; Amylotriose; Sorbitol; D-Alanine; Mg; D-Mannose; Thyminose; Isethionate; butanesulfonate; L-Lysine; BET; Gly-Tyr; fe3; Na+; Mn2+; Co2+; ARSENOBETAINE; L-Methionine S-oxide; Hg2+; Ala-Leu; L-Cysteate; gly-asp-L; D-Glucose; MOPS; TRHL; D-Ribose; crotonobetaine; Sulfoacetate; gly-pro-L; Maltohexaose; Gly-Leu; O2; gly-glu-L; methanesulfonate; Ala-Gln; Uracil; L-Glutamine; met-L-ala-L; gly-asn-L; K+; Ala-His; Thiamin; CELB; L-Inositol; CO2; Menaquinone 7; Sulfate; Nicotinamide ribonucleotide; L-Isoleucine; L-Valine; L-Arginine; ocdca; Ca2+; Cl-; PAN; Folate; Heme; Spermidine; L-Tryptophan.
Boundary reactions, cytosol, both ways: Biomass.